Reactions with no subsystem in an organism or community that the file does not name (part 41 of 49)
Subsystem of Mergem of draft translated to metanetx (mergem v1.1.0) (natJimenez/eukaryo_methods), a genome-scale metabolic model of an organism or community that the file does not name. It holds 3555 reactions and 4298 genes.

2948. NADPHX epimerase (MNXR113638)
   (R)-NADPHX => (S)-NADPHX  (cytosol)
   Genes: gp_EGW__ZERO____SEVEN____ZERO____FOUR____NINE______FOUR____SIX______ONE__

2949. ATP-dependent NADPH-hydrate dehydratase (MNXR113645)
   ATP + (S)-NADPHX <=> NADPH + ADP + phosphate + H+  (cytosol)
   Genes: gp_EGW__ZERO____THREE____EIGHT____FOUR____ONE______FOUR____SIX______ONE__

2950. RXN-13181 (MNXR112121)
   H2O + N-acetyl-4-O-acetylneuraminate => acetate + N-acetylneuraminate + H+  (cytosol)
   Genes: gp_EGV__NINE____SEVEN____NINE____FIVE____TWO______FOUR____SIX______ONE__

2951. N-acetyl-9-O-acetylneuraminate esterase (MNXR192248)
   N-acetyl-9-O-acetylneuraminate + H2O => N-acetylneuraminate + H+ + acetate  (cytosol)
   Genes: gp_EGV__NINE____SEVEN____NINE____FIVE____TWO______FOUR____SIX______ONE__

2952. RXN-13188 (MNXR117942)
   4,4-dimethyl-5α-cholest-7-en-3β-ol + 3 oxygen + 6 a ferrocytochrome b5 + 5 H+ => 3β-hydroxy-4β-methyl-5α-cholest-7-ene-4α-carboxylate + 6 a ferricytochrome b5 + 4 H2O  (cytosol)
   Genes: gp_EGW__ZERO____SIX____ZERO____FIVE____SEVEN______FOUR____SIX______ONE__ or gp_EGV__NINE____TWO____SIX____THREE____SEVEN______FOUR____SIX______ONE__

2953. 7-ketocholesterol synthase (MNXR117951)
   7-dehydrocholesterol + a reduced [NADPH-hemoprotein reductase] + oxygen => 7-ketocholesterol + an oxidized [NADPH-hemoprotein reductase] + H2O  (cytosol)
   Genes: gp_EGW__ONE____TWO____FIVE____FOUR____EIGHT______FOUR____SIX______ONE__ or gp_EGV__NINE____FIVE____EIGHT____ONE____TWO______FOUR____SIX______ONE__

2954. protein N-terminal methyltransferase (MNXR117953)
   3 S-adenosyl-L-methionine + an N-terminal-(A/S)PK-[protein] => 3 S-adenosyl-L-homocysteine + an N terminal N,N,N-trimethyl-(A/S)PK-[protein] + 3 H+  (cytosol)
   Genes: gp_EGV__NINE____ONE____SEVEN____FIVE____THREE______FOUR____SIX______ONE__ or gp_EGW__ONE____ZERO____THREE____THREE____ONE______FOUR____SIX______ONE__

2955. N-terminal protein N-methyltransferase (MNXR117954)
   an N-terminal-PPK-[protein] + 2 S-adenosyl-L-methionine => an N terminal N,N-dimethyl-PPK-[protein] + 2 S-adenosyl-L-homocysteine + 2 H+  (cytosol)
   Genes: gp_EGV__NINE____ONE____SEVEN____FIVE____THREE______FOUR____SIX______ONE__ or gp_EGW__ONE____ZERO____THREE____THREE____ONE______FOUR____SIX______ONE__

2956. phosphatidylglycerophosphatase (MNXR118016)
   phosphatidylglycerophosphate (1-octadecenoyl(9Z), 2-palmitoyl) + H2O => 1-oleoyl-2-palmitoyl-phosphatidylglycerol + phosphate  (cytosol)
   Genes: gp_EGW__ZERO____THREE____NINE____FIVE____ONE______FOUR____SIX______ONE__

2957. 18S rRNA pseudouridine methyltransferase (MNXR118027)
   an 18S rRNA pseudouridine1191 + S-adenosyl-L-methionine => an 18S rRNA N1-methylpseudouridine1191 + S-adenosyl-L-homocysteine + H+  (cytosol)
   Genes: gp_EGV__NINE____FIVE____FOUR____EIGHT____SIX______FOUR____SIX______ONE__ or gp_EGV__NINE____EIGHT____FIVE____FIVE____FOUR______FOUR____SIX______ONE__ or gp_EGW__ZERO____SEVEN____NINE____FIVE____SIX______FOUR____SIX______ONE__ or gp_EGV__NINE____FIVE____FOUR____EIGHT____THREE______FOUR____SIX______ONE__ or gp_EGW__ZERO____EIGHT____FOUR____ZERO____SIX______FOUR____SIX______ONE__ or gp_EGW__ZERO____NINE____ONE____ZERO____FOUR______FOUR____SIX______ONE__

2958. phosphatidylinositol phospholipase C (MNXR150962)
   a 1-phosphatidyl-1D-myo-inositol 4-phosphate + H2O => a 1,2-diacyl-sn-glycerol + D-myo-inositol (1,4)-bisphosphate + H+  (cytosol)
   Genes: gp_EGV__NINE____THREE____ZERO____EIGHT____ZERO______FOUR____SIX______ONE__ or gp_EGW__ZERO____FIVE____FOUR____SIX____ZERO______FOUR____SIX______ONE__ or gp_EGV__NINE____TWO____TWO____ONE____TWO______FOUR____SIX______ONE__ or gp_EGW__ONE____FOUR____EIGHT____FIVE____ONE______FOUR____SIX______ONE__ or gp_EGW__ZERO____EIGHT____THREE____SEVEN____TWO______FOUR____SIX______ONE__ or gp_EGW__ONE____TWO____THREE____ONE____FIVE______FOUR____SIX______ONE__ or gp_EGV__NINE____FOUR____NINE____ZERO____FIVE______FOUR____SIX______ONE__ or gp_EGW__ZERO____EIGHT____TWO____ZERO____THREE______FOUR____SIX______ONE__ or gp_EGV__NINE____FOUR____ONE____FOUR____ZERO______FOUR____SIX______ONE__ or gp_EGV__NINE____FIVE____FIVE____EIGHT____TWO______FOUR____SIX______ONE__ or gp_EGW__ZERO____FOUR____FOUR____SEVEN____SIX______FOUR____SIX______ONE__ or gp_EGW__ZERO____FOUR____TWO____THREE____NINE______FOUR____SIX______ONE__ or gp_EGV__NINE____TWO____SIX____SEVEN____FOUR______FOUR____SIX______ONE__ or gp_EGV__NINE____THREE____FIVE____SIX____THREE______FOUR____SIX______ONE__ or gp_EGV__NINE____THREE____ONE____SEVEN____TWO______FOUR____SIX______ONE__ or gp_EGV__NINE____THREE____ZERO____NINE____SEVEN______FOUR____SIX______ONE__ or gp_EGV__NINE____EIGHT____SIX____EIGHT____TWO______FOUR____SIX______ONE__ or gp_EGW__ZERO____EIGHT____THREE____SEVEN____SIX______FOUR____SIX______ONE__ or gp_EGV__NINE____FOUR____FOUR____EIGHT____THREE______FOUR____SIX______ONE__ or gp_EGW__ZERO____EIGHT____THREE____SEVEN____ONE______FOUR____SIX______ONE__ or gp_EGW__ZERO____TWO____EIGHT____FIVE____TWO______FOUR____SIX______ONE__ or gp_EGW__ONE____FOUR____NINE____ZERO____TWO______FOUR____SIX______ONE__ or gp_EGW__ONE____ONE____EIGHT____EIGHT____SEVEN______FOUR____SIX______ONE__ or gp_EGW__ZERO____THREE____FIVE____NINE____ZERO______FOUR____SIX______ONE__ or gp_EGV__NINE____THREE____ZERO____EIGHT____TWO______FOUR____SIX______ONE__

2959. sphingomyelin synthase (MNXR150472)
   a ceramide + a phosphatidylcholine <=> a sphingomyelin + a 1,2-diacyl-sn-glycerol  (cytosol)
   Genes: gp_EGW__ZERO____SEVEN____THREE____FIVE____THREE______FOUR____SIX______ONE__ or gp_EGV__NINE____SEVEN____EIGHT____TWO____ONE______FOUR____SIX______ONE__ or gp_EGW__ZERO____ONE____ONE____NINE____THREE______FOUR____SIX______ONE__

2960. sphingomyelin phosphodiesterase D (MNXR147690)
   H2O + a sphingomyelin => a ceramide 1-phosphate + choline + H+  (cytosol)
   Genes: gp_EGW__ZERO____NINE____SIX____ZERO____ZERO______FOUR____SIX______ONE__

2961. choline dehydrogenase (MNXR123404)
   an electron-transfer quinone + choline => an electron-transfer quinol + betaine aldehyde  (cytosol)
   Genes: gp_EGW__ZERO____ZERO____SEVEN____ZERO____THREE______FOUR____SIX______ONE__

2962. sphingomyelin phosphodiesterase (MNXR147687)
   a sphingomyelin + H2O => a ceramide + phosphocholine + H+  (cytosol)
   Genes: gp_EGW__ONE____FOUR____EIGHT____FOUR____SEVEN______FOUR____SIX______ONE__ or gp_EGV__NINE____EIGHT____EIGHT____FOUR____EIGHT______FOUR____SIX______ONE__ or gp_EGV__NINE____TWO____SEVEN____TWO____FOUR______FOUR____SIX______ONE__ or gp_EGV__NINE____ONE____FIVE____SEVEN____TWO______FOUR____SIX______ONE__ or gp_EGW__ONE____ZERO____ZERO____EIGHT____EIGHT______FOUR____SIX______ONE__ or gp_EGW__ZERO____EIGHT____TWO____FOUR____ONE______FOUR____SIX______ONE__ or gp_EGW__ZERO____NINE____SIX____ZERO____ZERO______FOUR____SIX______ONE__

2963. ceramide cholinephosphotransferase (MNXR147462)
   a ceramide + CDP-choline => a sphingomyelin + CMP + H+  (cytosol)
   Genes: gp_EGW__ZERO____SEVEN____THREE____FIVE____THREE______FOUR____SIX______ONE__ or gp_EGV__NINE____SEVEN____EIGHT____TWO____ONE______FOUR____SIX______ONE__ or gp_EGW__ZERO____ONE____ONE____NINE____THREE______FOUR____SIX______ONE__

2964. ceramide kinase (MNXR153171)
   a ceramide + ATP => a ceramide 1-phosphate + ADP + H+  (cytosol)
   Genes: gp_EGV__NINE____FOUR____TWO____FOUR____THREE______FOUR____SIX______ONE__ or gp_EGV__NINE____NINE____THREE____SEVEN____SEVEN______FOUR____SIX______ONE__

2965. Iodotyrosine dehalogenase (MNXR113442)
   2 NADPH + H+ + 3,5-diiodo-L-tyrosine => L-tyrosine + 2 NADP+ + 2 iodide  (cytosol)
   Genes: gp_EGV__NINE____FIVE____NINE____THREE____FOUR______FOUR____SIX______ONE__

2966. iodide peroxidase (MNXR107741)
   2 iodide + hydrogen peroxide + 2 H+ => I2 + 2 H2O  (cytosol)
   Genes: gp_EGW__ZERO____FOUR____NINE____ZERO____SEVEN______FOUR____SIX______ONE__ or gp_EGV__NINE____FIVE____NINE____THREE____FOUR______FOUR____SIX______ONE__

2967. mycophenolic acid acyl-glucuronide esterase (MNXR113503)
   mycophenolic acid O-acyl-glucuronide + H2O => mycophenolate + D-glucopyranuronate + H+  (cytosol)
   Genes: gp_EGW__ZERO____THREE____FOUR____ONE____NINE______FOUR____SIX______ONE__

2968. 2'-5' oligoadenylate synthetase (MNXR150947)
   H+ + 3 ATP => pppA2'p5'A2'p5'A + 2 diphosphate  (cytosol)
   Genes: gp_EGW__ONE____THREE____EIGHT____SIX____NINE______FOUR____SIX______ONE__ or gp_EGW__ONE____THREE____TWO____TWO____SEVEN______FOUR____SIX______ONE__ or gp_EGW__ONE____FIVE____THREE____FIVE____ZERO______FOUR____SIX______ONE__ or gp_EGW__ZERO____SEVEN____FOUR____ONE____SEVEN______FOUR____SIX______ONE__ or gp_EGW__ONE____THREE____TWO____TWO____NINE______FOUR____SIX______ONE__ or gp_EGW__ONE____THREE____TWO____THREE____ZERO______FOUR____SIX______ONE__ or gp_EGW__ONE____THREE____TWO____THREE____THREE______FOUR____SIX______ONE__ or gp_EGW__ZERO____SEVEN____FOUR____ONE____FOUR______FOUR____SIX______ONE__ or gp_EGW__ONE____THREE____TWO____TWO____EIGHT______FOUR____SIX______ONE__ or gp_EGW__ONE____ZERO____SIX____ZERO____FOUR______FOUR____SIX______ONE__ or gp_EGW__ONE____ZERO____SIX____ZERO____THREE______FOUR____SIX______ONE__ or gp_EGW__ONE____THREE____TWO____THREE____ONE______FOUR____SIX______ONE__ or gp_EGW__ONE____THREE____TWO____TWO____FIVE______FOUR____SIX______ONE__ or gp_EGW__ONE____THREE____TWO____THREE____TWO______FOUR____SIX______ONE__ or gp_EGW__ONE____THREE____TWO____TWO____SIX______FOUR____SIX______ONE__

2969. aminoacylase (MNXR150870)
   a mercapturate + H2O => an L-cysteine-S-conjugate + acetate  (cytosol)
   Genes: gp_EGV__NINE____FOUR____TWO____ZERO____FOUR______FOUR____SIX______ONE__ or gp_EGW__ZERO____ZERO____NINE____FIVE____ZERO______FOUR____SIX______ONE__ or gp_EGW__ZERO____EIGHT____EIGHT____SEVEN____FOUR______FOUR____SIX______ONE__ or gp_EGW__ONE____ZERO____FOUR____FOUR____THREE______FOUR____SIX______ONE__ or gp_EGW__ONE____TWO____THREE____SIX____FIVE______FOUR____SIX______ONE__

2970. L-gulono-γ-lactone oxidase (MNXR116004)
   L-gulono-1,4-lactone + oxygen => L-ascorbate + hydrogen peroxide + H+  (cytosol)
   Genes: gp_EGW__ZERO____FIVE____SEVEN____EIGHT____SIX______FOUR____SIX______ONE__

2971. PEPTIDYLGLYCINE-MONOOXYGENASE-RXN (MNXR140127)
   a [protein] C-terminal glycine + oxygen + 2 L-ascorbate + 2 H+ => a [protein] C-terminal (2S)-2-hydroxyglycine + 2 monodehydroascorbate radical + H2O  (cytosol)
   Genes: gp_EGW__ZERO____TWO____NINE____FOUR____FIVE______FOUR____SIX______ONE__

2972. PEPTIDYLAMIDOGLYCOLATE-LYASE-RXN (MNXR116113)
   a [protein] C-terminal (2S)-2-hydroxyglycine => a [protein]-amide + glyoxylate  (cytosol)
   Genes: gp_EGW__ZERO____TWO____NINE____FOUR____FIVE______FOUR____SIX______ONE__

2973. glyoxylate oxidase (MNXR100305~)
   glyoxylate + oxygen + H2O => oxalate + hydrogen peroxide + H+  (cytosol)
   Genes: gp_EGV__NINE____THREE____ZERO____EIGHT____FIVE______FOUR____SIX______ONE__

2974. glyoxylate reductase (NADP+) (MNXR100332~)
   glyoxylate + NADPH + H+ => glycolate + NADP+  (cytosol)
   Genes: gp_EGV__NINE____TWO____ONE____EIGHT____NINE______FOUR____SIX______ONE__ or gp_EGW__ZERO____ZERO____FOUR____ZERO____SEVEN______FOUR____SIX______ONE__ or gp_EGV__NINE____EIGHT____NINE____FIVE____EIGHT______FOUR____SIX______ONE__ or gp_EGW__ZERO____ZERO____EIGHT____SIX____FOUR______FOUR____SIX______ONE__

2975. 4-hydroxyamphetamine β-monooxygenase (MNXR164299)
   4-hydroxyamphetamine + oxygen + 2 L-ascorbate + 2 H+ => 4-hydroxynorephedrine + 2 monodehydroascorbate radical + H2O  (cytosol)
   Genes: gp_EGW__ZERO____EIGHT____EIGHT____FOUR____SEVEN______FOUR____SIX______ONE__ or gp_EGW__ZERO____SEVEN____EIGHT____THREE____SEVEN______FOUR____SIX______ONE__ or gp_EGW__ZERO____EIGHT____NINE____EIGHT____THREE______FOUR____SIX______ONE__ or gp_EGV__NINE____ONE____FOUR____TWO____ONE______FOUR____SIX______ONE__

2976. dopamine beta-monooxygenase (MNXR164300)
   (S)-amphetamine + oxygen + 2 L-ascorbate + 2 H+ => (-)-norephedrine + 2 monodehydroascorbate radical + H2O  (cytosol)
   Genes: gp_EGW__ZERO____EIGHT____EIGHT____FOUR____SEVEN______FOUR____SIX______ONE__ or gp_EGW__ZERO____SEVEN____EIGHT____THREE____SEVEN______FOUR____SIX______ONE__ or gp_EGW__ZERO____EIGHT____NINE____EIGHT____THREE______FOUR____SIX______ONE__ or gp_EGV__NINE____ONE____FOUR____TWO____ONE______FOUR____SIX______ONE__

2977. 24,25-dihydrolanosterol 14-demethylase (MNXR118259)
   24,25-dihydrolanosterol + 3 oxygen + 3 a reduced [NADPH-hemoprotein reductase] => 4,4-dimethyl-5-α-cholesta-8,14-dien-3-β-ol + formate + H+ + 4 H2O + 3 an oxidized [NADPH-hemoprotein reductase]  (cytosol)
   Genes: gp_EGV__NINE____FIVE____SEVEN____ZERO____ONE______FOUR____SIX______ONE__ or gp_EGW__ZERO____ZERO____ONE____SIX____FIVE______FOUR____SIX______ONE__

2978. 4α-methyl-cholesta-8-enol 4- monooxygenase (MNXR118261)
   4α-methyl-5α-cholesta-8-en-3-ol + 3 oxygen + 5 H+ + 6 a ferrocytochrome b5 => 4α-carboxy-5α-cholesta-8-en-3β-ol + 4 H2O + 6 a ferricytochrome b5  (cytosol)
   Genes: gp_EGW__ZERO____SIX____ZERO____FIVE____SEVEN______FOUR____SIX______ONE__ or gp_EGV__NINE____TWO____SIX____THREE____SEVEN______FOUR____SIX______ONE__

2979. 4,4-dimethyl-5α-cholest-8-en-3-β-ol C4α-methyl monooxygenase (MNXR118262)
   4,4-dimethyl-5α-cholesta-8-en-3β-ol + 3 oxygen + 6 a ferrocytochrome b5 + 5 H+ => 4α-carboxy-4β-methyl-5α-cholesta-8-en-3β-ol + 6 a ferricytochrome b5 + 4 H2O  (cytosol)
   Genes: gp_EGW__ZERO____SIX____ZERO____FIVE____SEVEN______FOUR____SIX______ONE__ or gp_EGV__NINE____TWO____SIX____THREE____SEVEN______FOUR____SIX______ONE__

2980. 4,4-dimethylzymosterol C4-methyl monooxygenase (MNXR118263)
   14-demethyllanosterol + 3 oxygen + 6 a ferrocytochrome b5 + 5 H+ => 4α-carboxy-4β-methyl-5α-cholesta-8,24-dien-3β-ol + 6 a ferricytochrome b5 + 4 H2O  (cytosol)
   Genes: gp_EGW__ZERO____SIX____ZERO____FIVE____SEVEN______FOUR____SIX______ONE__ or gp_EGV__NINE____TWO____SIX____THREE____SEVEN______FOUR____SIX______ONE__

2981. RXN-13721 (MNXR148109)
   H2O + 3-hydroxy-isobutanoyl-CoA => 3-hydroxy-isobutanoate + H+ + CoA  (cytosol)
   Genes: gp_EGW__ONE____FOUR____FOUR____EIGHT____ONE______FOUR____SIX______ONE__

2982. NAD+ glycohydrolase (MNXR145764~~)
   NAD+ + H2O => nicotinamide + H+ + ADP-D-ribose  (cytosol)
   Genes: gp_EGV__NINE____FIVE____ZERO____FIVE____FOUR______FOUR____SIX______ONE__ or gp_EGW__ONE____FOUR____EIGHT____EIGHT____TWO______FOUR____SIX______ONE__ or gp_EGW__ONE____FIVE____ZERO____SEVEN____ZERO______FOUR____SIX______ONE__ or gp_EGV__NINE____SIX____TWO____EIGHT____FOUR______FOUR____SIX______ONE__

2983. sophorosyloxyfatty acid 6',6''-diacetate acetylesterase (MNXR118380)
   a sophorosyloxyfatty acid 6',6''-diacetate + H2O => a sophorosyloxyfatty acid O(6'')-acetate + acetate + H+  (cytosol)
   Genes: gp_EGV__NINE____SEVEN____NINE____FIVE____TWO______FOUR____SIX______ONE__

2984. acetylesterase (MNXR118381)
   a sophorosyloxyfatty acid O(6'')-acetate + H2O => a sophorosyloxyfatty acid + acetate + H+  (cytosol)
   Genes: gp_EGV__NINE____SEVEN____NINE____FIVE____TWO______FOUR____SIX______ONE__

2985. RXN-13961 (MNXR118443)
   a 14α-methylsteroid + 3 oxygen + 3 a reduced [NADPH-hemoprotein reductase] => H+ + a Δ14steroid + formate + 4 H2O + 3 an oxidized [NADPH-hemoprotein reductase]  (cytosol)
   Genes: gp_EGV__NINE____FIVE____SEVEN____ZERO____ONE______FOUR____SIX______ONE__ or gp_EGW__ZERO____ZERO____ONE____SIX____FIVE______FOUR____SIX______ONE__

2986. double-stranded RNA adenosine deaminase (MNXR118463)
   H+ + an adenine in double-stranded RNA + H2O <=> a hypoxanthine in double-stranded RNA + ammonium  (cytosol)
   Genes: gp_EGV__NINE____FIVE____ONE____ZERO____ZERO______FOUR____SIX______ONE__ or gp_EGV__NINE____EIGHT____ZERO____FOUR____FOUR______FOUR____SIX______ONE__ or gp_EGV__NINE____EIGHT____ONE____ONE____ZERO______FOUR____SIX______ONE__

2987. RXN-13993 (MNXR118464)
   H+ + a cytosine in single-stranded DNA + H2O <=> a uracil in single-stranded DNA + ammonium  (cytosol)
   Genes: gp_EGW__ZERO____FOUR____ONE____FOUR____EIGHT______FOUR____SIX______ONE__

2988. RXN-13994 (MNXR118465)
   H+ + a cytosine6666 in apolipoprotein B mRNA + H2O <=> a uracil6666 in apolipoprotein B mRNA + ammonium  (cytosol)
   Genes: gp_EGW__ZERO____FOUR____ONE____FOUR____NINE______FOUR____SIX______ONE__

2989. RXN-13996 (MNXR118467)
   H+ + an adenine37 in tRNAala + H2O <=> a hypoxanthine37 in tRNAala + ammonium  (cytosol)
   Genes: gp_EGW__ONE____TWO____NINE____SEVEN____SIX______FOUR____SIX______ONE__

2990. tRNA-specific adenosine-34 deaminase (MNXR118468)
   H+ + an adenine34 in tRNA + H2O <=> a hypoxanthine 34 in tRNAs + ammonium  (cytosol)
   Genes: gp_EGW__ZERO____TWO____FIVE____TWO____THREE______FOUR____SIX______ONE__

2991. 8-oxo-GDP diphosphatase (MNXR118473)
   8-oxo-GDP + H2O => 8-oxo-GMP + phosphate + H+  (cytosol)
   Genes: gp_EGV__NINE____ONE____NINE____FIVE____EIGHT______FOUR____SIX______ONE__ or gp_EGV__NINE____FIVE____FOUR____THREE____ZERO______FOUR____SIX______ONE__

2992. ribonucleoside triphosphate phosphatase (MNXR118489)
   a nucleoside triphosphate + 2 H2O => a nucleoside 5'-monophosphate + 2 phosphate + 2 H+  (cytosol)
   Genes: gp_EGW__ZERO____SEVEN____TWO____EIGHT____TWO______FOUR____SIX______ONE__ or gp_EGW__ONE____FOUR____SIX____ONE____FOUR______FOUR____SIX______ONE__ or gp_EGW__ZERO____SEVEN____TWO____EIGHT____ONE______FOUR____SIX______ONE__ or gp_EGV__NINE____NINE____TWO____FIVE____FIVE______FOUR____SIX______ONE__ or gp_EGV__NINE____NINE____TWO____FIVE____FOUR______FOUR____SIX______ONE__ or gp_EGV__NINE____ONE____NINE____SEVEN____FIVE______FOUR____SIX______ONE__ or gp_EGV__NINE____SEVEN____EIGHT____SEVEN____SEVEN______FOUR____SIX______ONE__ or gp_EGW__ONE____ONE____SIX____ONE____EIGHT______FOUR____SIX______ONE__ or gp_EGW__ZERO____SIX____EIGHT____SEVEN____FOUR______FOUR____SIX______ONE__

2993. aconitate hydratase (MNXR191572)
   citrate <=> D-threo-isocitrate  (cytosol)
   Genes: gp_EGW__ZERO____NINE____SIX____FIVE____NINE______FOUR____SIX______ONE__ or gp_EGW__ONE____THREE____NINE____FIVE____THREE______FOUR____SIX______ONE__ or gp_EGV__NINE____SEVEN____ZERO____SIX____THREE______FOUR____SIX______ONE__

2994. 2',3'-cyclic-nucleotide 2'-phosphodiesterase (MNXR94725)
   guanosine 2',3'-cyclic monophosphate + H2O => guanosine 3'-monophosphate + H+  (cytosol)
   Genes: gp_EGV__NINE____EIGHT____SIX____THREE____ZERO______FOUR____SIX______ONE__

2995. glycerophosphodiester phosphodiesterase (MNXR100412)
   glycerophosphoglycerol + H2O => glycerol + sn-glycerol 3-phosphate + H+  (cytosol)
   Genes: gp_EGV__NINE____NINE____SIX____EIGHT____ZERO______FOUR____SIX______ONE__ or gp_EGW__ONE____FIVE____THREE____TWO____FOUR______FOUR____SIX______ONE__ or gp_EGV__NINE____TWO____THREE____NINE____EIGHT______FOUR____SIX______ONE__ or gp_EGW__ZERO____NINE____FOUR____ONE____SEVEN______FOUR____SIX______ONE__ or gp_EGW__ZERO____TWO____TWO____TWO____EIGHT______FOUR____SIX______ONE__ or gp_EGW__ZERO____TWO____TWO____TWO____SEVEN______FOUR____SIX______ONE__

2996. 2',3'-cyclic-nucleotide 2'-phosphodiesterase (MNXR94723~)
   uridine 2'3'-cyclic monophosphate + H2O => uridine 3'-monophosphate + H+  (cytosol)
   Genes: gp_EGV__NINE____EIGHT____SIX____THREE____ZERO______FOUR____SIX______ONE__

2997. 2'-deoxycytidine kinase (MNXR95433~~)
   2'-deoxycytidine + ATP => dCMP + ADP + H+  (cytosol)
   Genes: gp_EGW__ZERO____NINE____NINE____FIVE____SEVEN______FOUR____SIX______ONE__ or gp_EGV__NINE____SEVEN____EIGHT____NINE____TWO______FOUR____SIX______ONE__ or gp_EGW__ZERO____ZERO____FIVE____EIGHT____ONE______FOUR____SIX______ONE__ or gp_EGV__NINE____EIGHT____FIVE____NINE____TWO______FOUR____SIX______ONE__ or gp_EGV__NINE____TWO____NINE____SIX____EIGHT______FOUR____SIX______ONE__

2998. deoxycytidine kinase (MNXR190890~)
   2'-deoxycytidine + UTP <=> dCMP + UDP + H+  (cytosol)
   Genes: gp_EGW__ZERO____NINE____NINE____FIVE____SEVEN______FOUR____SIX______ONE__ or gp_EGV__NINE____EIGHT____FIVE____NINE____TWO______FOUR____SIX______ONE__ or gp_EGW__ZERO____ZERO____FIVE____EIGHT____ONE______FOUR____SIX______ONE__

2999. 2',3'-cyclic-nucleotide 2'-phosphodiesterase (MNXR94724)
   cytidine 2',3'-cyclic monophosphate + H2O => cytidine-3'-monophosphate + H+  (cytosol)
   Genes: gp_EGV__NINE____EIGHT____SIX____THREE____ZERO______FOUR____SIX______ONE__

3000. 2',3'-cyclic-nucleotide 2'-phosphodiesterase (MNXR190420)
   adenosine 2',3'-cyclic monophosphate + H2O => adenosine 3'-monophosphate + H+  (cytosol)
   Genes: gp_EGV__NINE____EIGHT____SIX____THREE____ZERO______FOUR____SIX______ONE__

3001. RXN-14117 (MNXR188179~)
   phosphoenolpyruvate + GDP + H+ => pyruvate + GTP  (cytosol)
   Genes: gp_EGV__NINE____EIGHT____ZERO____SEVEN____SEVEN______FOUR____SIX______ONE__ or gp_EGW__ZERO____NINE____EIGHT____ONE____FOUR______FOUR____SIX______ONE__ or gp_EGW__ONE____FIVE____ONE____TWO____FIVE______FOUR____SIX______ONE__ or gp_EGV__NINE____ONE____NINE____THREE____EIGHT______FOUR____SIX______ONE__ or gp_EGV__NINE____FOUR____SIX____NINE____EIGHT______FOUR____SIX______ONE__ or gp_EGW__ZERO____FOUR____FIVE____TWO____FIVE______FOUR____SIX______ONE__ or gp_EGW__ZERO____FOUR____SEVEN____THREE____TWO______FOUR____SIX______ONE__

3002. cytosine deaminase (MNXR118534)
   H+ + 5-fluorocytosine + H2O => 5-fluorouracil + ammonium  (cytosol)
   Genes: gp_EGW__ZERO____FOUR____ONE____FOUR____NINE______FOUR____SIX______ONE__

3003. glycerophosphodiester phosphodiesterase (MNXR100412~)
   glycerophosphoserine + H2O => sn-glycerol 3-phosphate + L-serine + H+  (cytosol)
   Genes: gp_EGV__NINE____NINE____SIX____EIGHT____ZERO______FOUR____SIX______ONE__ or gp_EGW__ONE____FIVE____THREE____TWO____FOUR______FOUR____SIX______ONE__ or gp_EGV__NINE____TWO____THREE____NINE____EIGHT______FOUR____SIX______ONE__ or gp_EGW__ZERO____NINE____FOUR____ONE____SEVEN______FOUR____SIX______ONE__ or gp_EGW__ZERO____TWO____TWO____TWO____EIGHT______FOUR____SIX______ONE__ or gp_EGW__ZERO____TWO____TWO____TWO____SEVEN______FOUR____SIX______ONE__

3004. L-serine deaminase (MNXR104339)
   L-serine => pyruvate + ammonium  (cytosol)
   Genes: gp_EGW__ONE____THREE____EIGHT____FIVE____ZERO______FOUR____SIX______ONE__ or gp_EGW__ONE____THREE____EIGHT____FIVE____ONE______FOUR____SIX______ONE__

3005. RXN-14192 (MNXR97145)
   phosphoenolpyruvate + dADP + H+ => pyruvate + dATP  (cytosol)
   Genes: gp_EGV__NINE____EIGHT____ZERO____SEVEN____SEVEN______FOUR____SIX______ONE__ or gp_EGW__ZERO____NINE____EIGHT____ONE____FOUR______FOUR____SIX______ONE__ or gp_EGW__ONE____FIVE____ONE____TWO____FIVE______FOUR____SIX______ONE__ or gp_EGV__NINE____ONE____NINE____THREE____EIGHT______FOUR____SIX______ONE__ or gp_EGV__NINE____FOUR____SIX____NINE____EIGHT______FOUR____SIX______ONE__ or gp_EGW__ZERO____FOUR____FIVE____TWO____FIVE______FOUR____SIX______ONE__ or gp_EGW__ZERO____FOUR____SEVEN____THREE____TWO______FOUR____SIX______ONE__

3006. cytosine deaminase (MNXR101425)
   5-methylcytosine + H2O + H+ => thymine + ammonium  (cytosol)
   Genes: gp_EGW__ZERO____FOUR____ONE____FOUR____NINE______FOUR____SIX______ONE__

3007. dCTP phosphohydrolase (MNXR118561)
   dCTP + 2 H2O => dCMP + 2 phosphate + 2 H+  (cytosol)
   Genes: gp_EGW__ZERO____SEVEN____TWO____EIGHT____TWO______FOUR____SIX______ONE__ or gp_EGW__ZERO____SEVEN____TWO____EIGHT____ONE______FOUR____SIX______ONE__ or gp_EGV__NINE____NINE____TWO____FIVE____FIVE______FOUR____SIX______ONE__ or gp_EGV__NINE____NINE____TWO____FIVE____FOUR______FOUR____SIX______ONE__ or gp_EGW__ONE____ONE____SIX____ONE____EIGHT______FOUR____SIX______ONE__

3008. dUTP phosphohydrolase (MNXR118562)
   dUTP + 2 H2O => dUMP + 2 phosphate + 2 H+  (cytosol)
   Genes: gp_EGW__ZERO____SEVEN____TWO____EIGHT____TWO______FOUR____SIX______ONE__ or gp_EGW__ZERO____SEVEN____TWO____EIGHT____ONE______FOUR____SIX______ONE__ or gp_EGV__NINE____NINE____TWO____FIVE____FIVE______FOUR____SIX______ONE__ or gp_EGV__NINE____NINE____TWO____FIVE____FOUR______FOUR____SIX______ONE__ or gp_EGW__ONE____ONE____SIX____ONE____EIGHT______FOUR____SIX______ONE__

3009. dTTP phosphohydrolase (MNXR118563)
   dTTP + 2 H2O => dTMP + 2 phosphate + 2 H+  (cytosol)
   Genes: gp_EGW__ZERO____SEVEN____TWO____EIGHT____TWO______FOUR____SIX______ONE__ or gp_EGW__ZERO____SEVEN____TWO____EIGHT____ONE______FOUR____SIX______ONE__ or gp_EGV__NINE____NINE____TWO____FIVE____FIVE______FOUR____SIX______ONE__ or gp_EGV__NINE____NINE____TWO____FIVE____FOUR______FOUR____SIX______ONE__ or gp_EGW__ONE____ONE____SIX____ONE____EIGHT______FOUR____SIX______ONE__

3010. ribonucleoside triphosphate phosphatase (MNXR100458)
   GTP + 2 H2O => GMP + 2 phosphate + 2 H+  (cytosol)
   Genes: gp_EGW__ZERO____SEVEN____TWO____EIGHT____TWO______FOUR____SIX______ONE__ or gp_EGW__ZERO____SEVEN____TWO____EIGHT____ONE______FOUR____SIX______ONE__ or gp_EGV__NINE____NINE____TWO____FIVE____FIVE______FOUR____SIX______ONE__ or gp_EGV__NINE____SEVEN____EIGHT____SEVEN____SEVEN______FOUR____SIX______ONE__ or gp_EGV__NINE____NINE____TWO____FIVE____FOUR______FOUR____SIX______ONE__ or gp_EGW__ONE____ONE____SIX____ONE____EIGHT______FOUR____SIX______ONE__ or gp_EGW__ZERO____SIX____EIGHT____SEVEN____FOUR______FOUR____SIX______ONE__

3011. RXN-14207 (MNXR95613~)
   phosphoenolpyruvate + dGDP + H+ => pyruvate + dGTP  (cytosol)
   Genes: gp_EGV__NINE____EIGHT____ZERO____SEVEN____SEVEN______FOUR____SIX______ONE__ or gp_EGW__ZERO____NINE____EIGHT____ONE____FOUR______FOUR____SIX______ONE__ or gp_EGW__ONE____FIVE____ONE____TWO____FIVE______FOUR____SIX______ONE__ or gp_EGV__NINE____ONE____NINE____THREE____EIGHT______FOUR____SIX______ONE__ or gp_EGV__NINE____FOUR____SIX____NINE____EIGHT______FOUR____SIX______ONE__ or gp_EGW__ZERO____FOUR____FIVE____TWO____FIVE______FOUR____SIX______ONE__ or gp_EGW__ZERO____FOUR____SEVEN____THREE____TWO______FOUR____SIX______ONE__

3012. dGTPase (MNXR102057)
   H2O + dGTP => H+ + triphosphate + 2'-deoxyguanosine  (cytosol)
   Genes: gp_EGV__NINE____SEVEN____NINE____SEVEN____TWO______FOUR____SIX______ONE__

3013. deoxycytidine kinase (MNXR118522)
   2'-deoxyguanosine + UTP <=> H+ + dGMP + UDP  (cytosol)
   Genes: gp_EGW__ZERO____NINE____NINE____FIVE____SEVEN______FOUR____SIX______ONE__ or gp_EGV__NINE____EIGHT____FIVE____NINE____TWO______FOUR____SIX______ONE__ or gp_EGW__ZERO____ZERO____FIVE____EIGHT____ONE______FOUR____SIX______ONE__

3014. dGTP phosphohydrolase (MNXR118565)
   dGTP + 2 H2O => dGMP + 2 phosphate + 2 H+  (cytosol)
   Genes: gp_EGW__ZERO____SEVEN____TWO____EIGHT____TWO______FOUR____SIX______ONE__ or gp_EGW__ZERO____SEVEN____TWO____EIGHT____ONE______FOUR____SIX______ONE__ or gp_EGV__NINE____NINE____TWO____FIVE____FIVE______FOUR____SIX______ONE__ or gp_EGV__NINE____NINE____TWO____FIVE____FOUR______FOUR____SIX______ONE__ or gp_EGW__ONE____ONE____SIX____ONE____EIGHT______FOUR____SIX______ONE__

3015. RXN-14263 (MNXR104606)
   estrone 3-sulfate + H2O => estrone + sulfate + H+  (cytosol)
   Genes: gp_EGW__ZERO____NINE____NINE____FOUR____ZERO______FOUR____SIX______ONE__ or gp_EGW__ONE____FOUR____FIVE____FOUR____ZERO______FOUR____SIX______ONE__ or gp_EGW__ZERO____NINE____TWO____SEVEN____FOUR______FOUR____SIX______ONE__ or gp_EGV__NINE____FOUR____SIX____EIGHT____SIX______FOUR____SIX______ONE__ or gp_EGW__ZERO____NINE____NINE____THREE____NINE______FOUR____SIX______ONE__

3016. N-acetylmuramoyl-L-alanine amidase (MNXR118592)
   N-acetyl-α-D-muramoyl-L-alanine(1-) + H2O => N-acetyl-D-muramate + L-alanine  (cytosol)
   Genes: gp_EGV__NINE____FIVE____FOUR____NINE____ZERO______FOUR____SIX______ONE__

3017. chenodeoxychololyl-CoA  hydrolase (MNXR103559~)
   chenodeoxycholoyl-CoA + H2O => chenodeoxycholate + CoA + H+  (cytosol)
   Genes: gp_EGV__NINE____SEVEN____SIX____NINE____ONE______FOUR____SIX______ONE__ or gp_EGV__NINE____EIGHT____THREE____ONE____THREE______FOUR____SIX______ONE__

3018. cyclic GMP-AMP synthase (MNXR126814)
   ATP + GTP <=> 2 diphosphate + cyclic Gp(2'-5')Ap(3'-5')  (cytosol)
   Genes: gp_EGW__ZERO____SIX____FIVE____NINE____EIGHT______FOUR____SIX______ONE__

3019. RXN-14549 (MNXR118759)
   adenine2142 in 25S rRNA + S-adenosyl-L-methionine => N1-methyladenine2142 in 25S rRNA + S-adenosyl-L-homocysteine + H+  (cytosol)
   Genes: gp_EGW__ZERO____ZERO____NINE____EIGHT____NINE______FOUR____SIX______ONE__

3020. RXN-14550 (MNXR118760)
   S-adenosyl-L-methionine + adenine645 in 25S rRNA => N1-methyladenine645 in 25S rRNA + S-adenosyl-L-homocysteine + H+  (cytosol)
   Genes: gp_EGW__ONE____THREE____SIX____EIGHT____SEVEN______FOUR____SIX______ONE__

3021. RXN-14744 (MNXR118888)
   testosterone + 3 a reduced [NADPH-hemoprotein reductase] + 3 oxygen => 17β-estradiol + 3 an oxidized [NADPH-hemoprotein reductase] + 4 H2O + formate + H+  (cytosol)
   Genes: gp_EGW__ONE____FOUR____ONE____SEVEN____NINE______FOUR____SIX______ONE__

3022. galactolipase (MNXR119016)
   1-18:1-2-16:0-monogalactosyldiacylglycerol + H2O => sn-1-lyso-2-16:0-monogalactosyldiacylglycerol + oleate + H+  (cytosol)
   Genes: gp_EGW__ZERO____NINE____ONE____ONE____EIGHT______FOUR____SIX______ONE__

3023. protein-(glutamine-N5) methyltransferase (MNXR119058)
   S-adenosyl-L-methionine + a [release factor]-L-glutamine => a [release factor]-N5-methyl-L-glutamine + S-adenosyl-L-homocysteine + H+  (cytosol)
   Genes: gp_EGW__ZERO____EIGHT____EIGHT____NINE____FIVE______FOUR____SIX______ONE__ or gp_EGW__ZERO____SIX____FIVE____TWO____NINE______FOUR____SIX______ONE__ or gp_EGW__ZERO____ONE____FOUR____TWO____EIGHT______FOUR____SIX______ONE__

3024. D-aminoacyl-tRNA deacylase (MNXR119100)
   a D-aminoacyl-[tRNA] + H2O => a D-amino acid + an uncharged tRNA + H+  (cytosol)
   Genes: gp_EGW__ZERO____EIGHT____THREE____ZERO____ZERO______FOUR____SIX______ONE__ or gp_EGV__NINE____FIVE____THREE____NINE____SIX______FOUR____SIX______ONE__

3025. D-amino acid oxidase (MNXR147251)
   a D-amino acid + H2O + oxygen => a 2-oxo carboxylate + ammonium + hydrogen peroxide  (cytosol)
   Genes: gp_EGW__ONE____ZERO____SIX____TWO____SIX______FOUR____SIX______ONE__

3026. RXN-15120 (MNXR117789)
   S-adenosyl-L-methionine + an N-terminal-(A/S/P)PK-[protein] => S-adenosyl-L-homocysteine + an N-terminal-N-methyl-(A/S/P)PK-[protein] + H+  (cytosol)
   Genes: gp_EGW__ONE____ZERO____THREE____THREE____ONE______FOUR____SIX______ONE__

3027. RXN-15703 (MNXR114478)
   pseudouridine 5'-phosphate + H2O <=> pseudouridine + phosphate  (cytosol)
   Genes: gp_EGW__ZERO____FIVE____ONE____NINE____NINE______FOUR____SIX______ONE__ or gp_EGW__ONE____TWO____EIGHT____TWO____FIVE______FOUR____SIX______ONE__

3028. 18S rRNA (guanine1575-N7)-methyltransferase (MNXR119666)
   S-adenosyl-L-methionine + a guanine1575 in 18S tRNA => S-adenosyl-L-homocysteine + an N7-methylguanine1575 in 18S rRNA  (cytosol)
   Genes: gp_EGW__ZERO____ONE____EIGHT____ONE____NINE______FOUR____SIX______ONE__

3029. 25S rRNA (cytosine2870-C5)-methyltransferase (MNXR119667)
   S-adenosyl-L-methionine + a cytosine2870 in 25S rRNA => S-adenosyl-L-homocysteine + a 5-methylcytosine2870 in 25S rRNA + H+  (cytosol)
   Genes: gp_EGV__NINE____EIGHT____FIVE____TWO____SEVEN______FOUR____SIX______ONE__

3030. 25S rRNA (cytosine2278-C5)-methyltransferase (MNXR119668)
   S-adenosyl-L-methionine + a cytosine2278 in 25S rRNA => S-adenosyl-L-homocysteine + a 5-methylcytosine2278 in 25S rRNA + H+  (cytosol)
   Genes: gp_EGW__ZERO____ONE____EIGHT____TWO____NINE______FOUR____SIX______ONE__

3031. palmitoyl-CoA 6-desaturase (MNXR119813)
   palmitoyl-CoA + oxygen + 2 a ferrocytochrome b5 + 2 H+ => sapienoyl-CoA + 2 H2O + 2 a ferricytochrome b5  (cytosol)
   Genes: gp_EGW__ONE____TWO____NINE____THREE____SEVEN______FOUR____SIX______ONE__ or gp_EGW__ONE____FOUR____FOUR____ZERO____THREE______FOUR____SIX______ONE__ or gp_EGW__ZERO____ONE____FIVE____TWO____NINE______FOUR____SIX______ONE__ or gp_EGW__ONE____ONE____SEVEN____FIVE____TWO______FOUR____SIX______ONE__

3032. L-cystein oxidase (3-oxo-L-alanine-forming) (MNXR119955)
   a [sulfatase]-L-cysteine + oxygen + 2 a thiol => a [sulfatase]-3-oxo-L-alanine + hydrogen sulfide + H2O + a disulfide  (cytosol)
   Genes: gp_EGV__NINE____TWO____ZERO____THREE____THREE______FOUR____SIX______ONE__

3033. phosphatidylinositol phospholipase C (MNXR119981)
   a 1-phosphatidyl-1D-myo-inositol + H2O => a 1,2-diacyl-sn-glycerol + 1D-myo-inositol 1-monophosphate + H+  (cytosol)
   Genes: gp_EGV__NINE____THREE____ZERO____EIGHT____ZERO______FOUR____SIX______ONE__ or gp_EGV__NINE____TWO____TWO____ONE____TWO______FOUR____SIX______ONE__ or gp_EGW__ZERO____FIVE____FOUR____SIX____ZERO______FOUR____SIX______ONE__ or gp_EGW__ONE____FOUR____EIGHT____FIVE____ONE______FOUR____SIX______ONE__ or gp_EGW__ZERO____EIGHT____THREE____SEVEN____TWO______FOUR____SIX______ONE__ or gp_EGW__ONE____TWO____THREE____ONE____FIVE______FOUR____SIX______ONE__ or gp_EGV__NINE____FOUR____NINE____ZERO____FIVE______FOUR____SIX______ONE__ or gp_EGW__ZERO____EIGHT____TWO____ZERO____THREE______FOUR____SIX______ONE__ or gp_EGV__NINE____FOUR____ONE____FOUR____ZERO______FOUR____SIX______ONE__ or gp_EGV__NINE____FIVE____FIVE____EIGHT____TWO______FOUR____SIX______ONE__ or gp_EGW__ZERO____FOUR____FOUR____SEVEN____SIX______FOUR____SIX______ONE__ or gp_EGW__ZERO____FOUR____TWO____THREE____NINE______FOUR____SIX______ONE__ or gp_EGV__NINE____TWO____SIX____SEVEN____FOUR______FOUR____SIX______ONE__ or gp_EGV__NINE____THREE____FIVE____SIX____THREE______FOUR____SIX______ONE__ or gp_EGV__NINE____THREE____ONE____SEVEN____TWO______FOUR____SIX______ONE__ or gp_EGV__NINE____THREE____ZERO____NINE____SEVEN______FOUR____SIX______ONE__ or gp_EGV__NINE____EIGHT____SIX____EIGHT____TWO______FOUR____SIX______ONE__ or gp_EGW__ZERO____EIGHT____THREE____SEVEN____SIX______FOUR____SIX______ONE__ or gp_EGV__NINE____FOUR____FOUR____EIGHT____THREE______FOUR____SIX______ONE__ or gp_EGW__ZERO____EIGHT____THREE____SEVEN____ONE______FOUR____SIX______ONE__ or gp_EGW__ZERO____TWO____EIGHT____FIVE____TWO______FOUR____SIX______ONE__ or gp_EGW__ONE____FOUR____NINE____ZERO____TWO______FOUR____SIX______ONE__ or gp_EGW__ONE____ONE____EIGHT____EIGHT____SEVEN______FOUR____SIX______ONE__ or gp_EGW__ZERO____THREE____FIVE____NINE____ZERO______FOUR____SIX______ONE__ or gp_EGV__NINE____THREE____ZERO____EIGHT____TWO______FOUR____SIX______ONE__

3034. aldehyde dehydrogenase (NAD+) (MNXR95739)
   palmitaldehyde + NAD+ + H2O => palmitate + NADH + 2 H+  (cytosol)
   Genes: gp_EGW__ONE____TWO____THREE____SIX____FOUR______FOUR____SIX______ONE__ or gp_EGV__NINE____ONE____NINE____FOUR____NINE______FOUR____SIX______ONE__ or gp_EGW__ZERO____TWO____FIVE____ONE____SIX______FOUR____SIX______ONE__ or gp_EGW__ZERO____TWO____FIVE____ONE____SEVEN______FOUR____SIX______ONE__ or gp_EGW__ZERO____SIX____FIVE____FIVE____SIX______FOUR____SIX______ONE__ or gp_EGW__ZERO____ONE____TWO____EIGHT____FIVE______FOUR____SIX______ONE__ or gp_EGW__ONE____TWO____FOUR____THREE____NINE______FOUR____SIX______ONE__ or gp_EGW__ZERO____FIVE____EIGHT____FIVE____EIGHT______FOUR____SIX______ONE__ or gp_EGW__ZERO____ONE____TWO____EIGHT____SIX______FOUR____SIX______ONE__ or gp_EGV__NINE____SEVEN____SEVEN____ZERO____ONE______FOUR____SIX______ONE__ or gp_EGV__NINE____THREE____EIGHT____FOUR____THREE______FOUR____SIX______ONE__ or gp_EGW__ONE____FOUR____TWO____THREE____NINE______FOUR____SIX______ONE__ or gp_EGW__ZERO____FOUR____ZERO____ZERO____FOUR______FOUR____SIX______ONE__ or gp_EGW__ONE____FOUR____TWO____EIGHT____TWO______FOUR____SIX______ONE__ or gp_EGV__NINE____NINE____EIGHT____NINE____FIVE______FOUR____SIX______ONE__ or gp_EGV__NINE____TWO____NINE____ONE____ONE______FOUR____SIX______ONE__ or gp_EGW__ZERO____SEVEN____NINE____ONE____SIX______FOUR____SIX______ONE__ or gp_EGW__ZERO____SEVEN____FOUR____THREE____ONE______FOUR____SIX______ONE__ or gp_EGV__NINE____TWO____NINE____TWO____THREE______FOUR____SIX______ONE__

3035. dolichyl-diphosphooligosaccharide-protein glycotransferase (MNXR120360)
   dolichyl diphosphooligosaccharide + a [protein]-L-asparagine <=> a dolichyl diphosphate + a [glycoprotein]-L-asparagine-[oligosaccharide] + H+  (cytosol)
   Genes: gp_EGW__ZERO____NINE____FOUR____SEVEN____ZERO______FOUR____SIX______ONE__ or gp_EGV__NINE____FOUR____FOUR____SIX____THREE______FOUR____SIX______ONE__ or gp_EGW__ZERO____ONE____EIGHT____ZERO____EIGHT______FOUR____SIX______ONE__

3036. DOLICHYLDIPHOSPHATASE-RXN (MNXR147123)
   a dolichyl diphosphate + H2O <=> a dolichyl phosphate + H+ + phosphate  (cytosol)
   Genes: gp_EGW__ONE____THREE____SEVEN____NINE____TWO______FOUR____SIX______ONE__

3037. N-acetylmuramoyl-L-alanine amidase (MNXR120516)
   a peptidoglycan dimer with pentapeptide stems (meso-diaminopimelate containing) + H2O => a peptidoglycan dimer with pentapeptide stem (meso-diaminopimelate containing) + L-alanyl-γ-D-glutamyl-meso-2,6-diaminopimeloyl-D-alanyl-D-alanine  (cytosol)
   Genes: gp_EGV__NINE____FIVE____FOUR____NINE____ZERO______FOUR____SIX______ONE__

3038. lipoate-protein ligase (MNXR120677)
   a [lipoyl-carrier protein]-L-lysine + (R)-lipoate + ATP => a [lipoyl-carrier protein]-N6-lipoyl-L-lysine + AMP + diphosphate + H+  (cytosol)
   Genes: gp_EGW__ONE____ZERO____NINE____ZERO____FOUR______FOUR____SIX______ONE__

3039. RXN-17203 (MNXR120743)
   3'-phosphoadenylyl-sulfate + a 1-O-alkyl-2-O-acyl-3-O-β-D-galactosyl-sn-glycerol => adenosine 3',5'-bisphosphate + a seminolipid + H+  (cytosol)
   Genes: gp_EGW__ONE____ZERO____EIGHT____ZERO____NINE______FOUR____SIX______ONE__

3040. RXN-17512 (MNXR120966)
   an [F-actin]-L-methionine44 + NADPH + oxygen + H+ <=> an [F-actin]-L-methionine44-(R)-S-oxide + NADP+ + H2O  (cytosol)
   Genes: gp_EGW__ZERO____FOUR____NINE____TWO____TWO______FOUR____SIX______ONE__ or gp_EGV__NINE____EIGHT____EIGHT____FIVE____ZERO______FOUR____SIX______ONE__ or gp_EGW__ZERO____ONE____EIGHT____NINE____SEVEN______FOUR____SIX______ONE__ or gp_EGV__NINE____EIGHT____EIGHT____FIVE____ONE______FOUR____SIX______ONE__